# Cardiolipin Biosynthesis CL(18:1(9Z)/18:0/22:5(4Z,7Z,10Z,13Z,16Z)/18:1(9Z)) (SMP0028972, PW029849)

Organism: Homo sapiens
Category: Metabolic

## Summary
Cardiolipin (CL) is an important component of the inner mitochondrial membrane where it constitutes about 20% of the total lipid composition. It is essential for the optimal function of numerous enzymes that are involved in mitochondrial energy metabolism. (Wikipedia) Cardiolipin biosynthesis occurs mainly in the mitochondria, but there also exists an alternative synthesis route for CDP-diacylglycerol that takes place in the endoplasmic reticulum. This second route may supplement this pathway. All membrane-localized enzymes are coloured dark green in the image. First, dihydroxyacetone phosphate (or glycerone phosphate) from glycolysis is used by the cytosolic enzyme glycerol-3-phosphate dehydrogenase [NAD(+)] to synthesize sn-glycerol 3-phosphate. Second, the mitochondrial outer membrane enzyme glycerol-3-phosphate acyltransferase esterifies an acyl-group to the sn-1 position of sn-glycerol 3-phosphate to form 1-acyl-sn-glycerol 3-phosphate (lysophosphatidic acid or LPA). Third, the enzyme 1-acyl-sn-glycerol-3-phosphate acyltransferase converts LPA into phosphatidic acid (PA or 1,2-diacyl-sn-glycerol 3-phosphate) by esterifying an acyl-group to the sn-2 position of the glycerol backbone. PA is then transferred to the inner mitochondrial membrane to continue cardiolipin synthesis. Fourth, magnesium-dependent phosphatidate cytidylyltransferase catalyzes the conversion of PA into CDP-diacylglycerol. Fifth, CDP-diacylglycerol--glycerol-3-phosphate 3-phosphatidyltransferase synthesizes phosphatidylglycerophosphate (PGP). Sixth, phosphatidylglycerophosphatase and protein-tyrosine phosphatase dephosphorylates PGP to form phosphatidylglycerol (PG). Last, cardiolipin synthase catalyzes the synthesis of cardiolipin by transferring a phosphatidyl group from a second CDP-diacylglycerol to PG. It requires a divalent metal cation cofactor.

## Reactions and transport
1. NADH + Dihydroxyacetone phosphate + Hydrogen Ion => NAD + Glycerol 3-phosphate; catalyst: Glycerol-3-phosphate dehydrogenase [NAD(+)], cytoplasmic (GPD1)
2. Oleoyl-CoA + Glycerol 3-phosphate => Coenzyme A + LPA(18:1(9Z)/0:0); catalyst: Glycerol-3-phosphate acyltransferase 1, mitochondrial (GPAM)
3. LPA(18:1(9Z)/0:0) + Stearoyl-CoA => Coenzyme A + PA(18:1(9Z)/18:0); catalyst: 1-acyl-sn-glycerol-3-phosphate acyltransferase epsilon (AGPAT5)
4. Cytidine triphosphate + PA(18:1(9Z)/18:0) => CDP-DG(18:1(9Z)/18:0) + Pyrophosphate; catalyst: Phosphatidate cytidylyltransferase 2 (CDS2); EC 2.7.7.41
5. CDP-DG(18:1(9Z)/18:0) + Glycerol 3-phosphate => Cytidine monophosphate + PGP(18:1(9Z)/18:0); catalyst: CDP-diacylglycerol--glycerol-3-phosphate 3-phosphatidyltransferase, mitochondrial (PGS1); EC 2.7.8.5
6. Water + PGP(18:1(9Z)/18:0) => PG(18:1(9Z)/18:0) + Phosphate; catalyst: Phosphatidylglycerophosphatase and protein-tyrosine phosphatase 1 (PTPMT1)
7. CDP-DG(22:5(4Z,7Z,10Z,13Z,16Z)/18:1(9Z)) + PG(18:1(9Z)/18:0) => Cytidine monophosphate + CL(18:1(9Z)/18:0/22:5(4Z,7Z,10Z,13Z,16Z)/18:1(9Z)); catalyst: Cardiolipin synthase (CRLS1)

## Linked pathways
Glycolysis via Dihydroxyacetone phosphate

## Proteins
Phosphatidate cytidylyltransferase 2 (CDS2, O95674); Cardiolipin synthase (CRLS1, Q9UJA2); CDP-diacylglycerol--glycerol-3-phosphate 3-phosphatidyltransferase, mitochondrial (PGS1, Q32NB8); Glycerol-3-phosphate acyltransferase 1, mitochondrial (GPAM, Q9HCL2); Glycerol-3-phosphate dehydrogenase [NAD(+)], cytoplasmic (GPD1, P21695); Phosphatidylglycerophosphatase and protein-tyrosine phosphatase 1 (PTPMT1, Q8WUK0); 1-acyl-sn-glycerol-3-phosphate acyltransferase epsilon (AGPAT5, Q9NUQ2)

## Metabolites
CDP-DG(18:1(9Z)/18:0); CDP-DG(22:5(4Z,7Z,10Z,13Z,16Z)/18:1(9Z)); CL(18:1(9Z)/18:0/22:5(4Z,7Z,10Z,13Z,16Z)/18:1(9Z)); Coenzyme A; Cytidine monophosphate; Cytidine triphosphate; Dihydroxyacetone phosphate; Glycerol 3-phosphate; Hydrogen Ion; LPA(18:1(9Z)/0:0); NAD; NADH; Oleoyl-CoA; PA(18:1(9Z)/18:0); PG(18:1(9Z)/18:0); PGP(18:1(9Z)/18:0); Phosphate; Pyrophosphate; Stearoyl-CoA; Water

## References
PMID 16678169, PMID 21173190, PMID 22409430, PMID 18238778, PMID 16460752, PMID 24549054, PMID 7772607, PMID 14702039, PMID 17974005